ecModel_batch (SysBioChalmers/EnzymeConstrained_humanModels): Beta oxidation of phytanic acid (peroxisomal)
Organism: Homo sapiens
40 reactions and 19 genes.

reaction | equation | compartment | EC | gene rule | PMID
HMR_3482No1: (No1) | AMP [peroxisome] + phytanoyl-CoA [peroxisome] + PPi [peroxisome] + 0.00023148 prot_O14975 [extracellular] → ATP [peroxisome] + CoA [peroxisome] + phytanic acid [peroxisome] | several | - | SLC27A2 | -
HMR_3482_REVNo1: (reversible) (No1) | ATP [peroxisome] + CoA [peroxisome] + phytanic acid [peroxisome] + 0.0095785 prot_O14975 [extracellular] → AMP [peroxisome] + phytanoyl-CoA [peroxisome] + PPi [peroxisome] | several | - | SLC27A2 | -
HMR_3484No1: (No1) | AKG [peroxisome] + O2 [peroxisome] + phytanoyl-CoA [peroxisome] + 9.8666 prot_O14832 [extracellular] → 2-hydroxyphytanoyl-CoA [peroxisome] + CO2 [peroxisome] + succinate [peroxisome] | several | - | PHYH | -
HMR_3486No1: (No1) | 2-hydroxyphytanoyl-CoA [peroxisome] + 2.0576e-06 prot_Q9UJ83 [extracellular] → 2(S)-pristanal [peroxisome] + formyl-CoA [peroxisome] | several | - | HACL1 | -
HMR_3488No1: (No1) | 2(S)-pristanal [peroxisome] + H2O [peroxisome] + NAD+ [peroxisome] + 9.8666 prot_O14832 [extracellular] → (2R,6S,10S)-pristanate [peroxisome] + 2 H+ [peroxisome] + NADH [peroxisome] | several | - | PHYH | -
arm_HMR_3489: (arm) | (2R,6S,10S)-pristanate + ATP + CoA → pmet_HMR_3489 | peroxisome | - | ACSL4 or ACOT2 or ACSL3 or ACSL1 or ACOT4 or ACSL5 | -
HMR_3489No1: (No1) | 0.0095785 prot_O60488 [extracellular] + pmet_HMR_3489 [peroxisome] → (2S)-pristanoyl-CoA [peroxisome] + AMP [peroxisome] + PPi [peroxisome] | several | - | ACSL4 | -
arm_HMR_3498: (arm) | (2S)-pristanoyl-CoA + O2 → pmet_HMR_3498 | peroxisome | - | ACOX3 or ACOX1 | -
HMR_3498No1: (No1) | 12.8601 prot_O15254 [extracellular] + pmet_HMR_3498 [peroxisome] → H2O2 [peroxisome] + trans-2,3-dehydropristanoyl-CoA [peroxisome] | several | - | ACOX3 | -
HMR_3501No1: (No1) | H2O [peroxisome] + trans-2,3-dehydropristanoyl-CoA [peroxisome] + 1.5288e-07 prot_P40939 [extracellular] + 1.5288e-07 prot_Q08426 [extracellular] + 1.5288e-07 prot_O75521 [extracellular] + 1.5288e-07 prot_P42126 [extracellular] → 3-hydroxypristanoyl-CoA [peroxisome] | several | - | HADHA and EHHADH and ECI1 and ECI2 | -
HMR_3503No1: (No1) | 3-hydroxypristanoyl-CoA [peroxisome] + NAD+ [peroxisome] + 1.5288e-07 prot_Q08426 [extracellular] + 1.5288e-07 prot_P09110 [extracellular] + 1.5288e-07 prot_P51659 [extracellular] → 3-ketopristanoyl-CoA [peroxisome] + H+ [peroxisome] + NADH [peroxisome] | several | - | ACAA1 and EHHADH and HSD17B4 | -
HMR_3505No1: (No1) | 3-ketopristanoyl-CoA [peroxisome] + CoA [peroxisome] + 1.8769e-05 prot_P09110 [extracellular] + 1.8769e-05 prot_Q9ULV0 [extracellular] → 4,8,12-trimethyltridecanoyl-CoA [peroxisome] + propanoyl-CoA [peroxisome] | several | - | ACAA1 and MYO5B | -
arm_HMR_3506: (arm) | 4,8,12-trimethyltridecanoyl-CoA + O2 → pmet_HMR_3506 | peroxisome | - | ACOX3 or ACOX1 | -
HMR_3506No1: (No1) | 12.8601 prot_O15254 [extracellular] + pmet_HMR_3506 [peroxisome] → (4R,8R,12R)-trimethyl-(2E)-tridecenoyl-CoA [peroxisome] + H2O2 [peroxisome] | several | - | ACOX3 | -
HMR_3508No1: (No1) | (4R,8R,12R)-trimethyl-(2E)-tridecenoyl-CoA [peroxisome] + H2O [peroxisome] + 1.5288e-07 prot_P40939 [extracellular] + 1.5288e-07 prot_Q08426 [extracellular] + 1.5288e-07 prot_O75521 [extracellular] + 1.5288e-07 prot_P42126 [extracellular] → 3(R)-hydroxy-(4R,8R,12R)-trimethyl-tridecanoyl-CoA [peroxisome] | several | - | HADHA and EHHADH and ECI1 and ECI2 | -
HMR_3509No1: (No1) | 3(R)-hydroxy-(4R,8R,12R)-trimethyl-tridecanoyl-CoA [peroxisome] + NAD+ [peroxisome] + 1.5288e-07 prot_Q08426 [extracellular] + 1.5288e-07 prot_P09110 [extracellular] + 1.5288e-07 prot_P51659 [extracellular] → 3-oxo-(4R,8R,12R)-trimethyl-tridecanoyl-CoA [peroxisome] + H+ [peroxisome] + NADH [peroxisome] | several | - | ACAA1 and EHHADH and HSD17B4 | -
HMR_3510No1: (No1) | 3-oxo-(4R,8R,12R)-trimethyl-tridecanoyl-CoA [peroxisome] + CoA [peroxisome] + 1.8769e-05 prot_P09110 [extracellular] + 1.8769e-05 prot_Q9ULV0 [extracellular] → (2R,6R,10R)-trimethyl-hendecanoyl-CoA [peroxisome] + acetyl-CoA [peroxisome] | several | - | ACAA1 and MYO5B | -
HMR_3511No1: (No1) | (2R,6R,10R)-trimethyl-hendecanoyl-CoA [peroxisome] + 4.5612e-06 prot_Q9UHK6 [extracellular] → (2S,6R,10R)-trimethyl-hendecanoyl-CoA [peroxisome] | several | - | AMACR | -
arm_HMR_3512: (arm) | (2S,6R,10R)-trimethyl-hendecanoyl-CoA + O2 → pmet_HMR_3512 | peroxisome | - | ACOX3 or ACOX1 | -
HMR_3512No1: (No1) | 12.8601 prot_O15254 [extracellular] + pmet_HMR_3512 [peroxisome] → (2S,6R,10R)-trimethyl-(2E)-hendecenoyl-CoA [peroxisome] + H2O2 [peroxisome] | several | - | ACOX3 | -
HMR_3513No1: (No1) | (2S,6R,10R)-trimethyl-(2E)-hendecenoyl-CoA [peroxisome] + H2O [peroxisome] + 1.5288e-07 prot_P40939 [extracellular] + 1.5288e-07 prot_Q08426 [extracellular] + 1.5288e-07 prot_O75521 [extracellular] + 1.5288e-07 prot_P42126 [extracellular] → 3(R)-hydroxy-(2S,6R,10)-trimethyl-hendecanoyl-CoA [peroxisome] | several | - | HADHA and EHHADH and ECI1 and ECI2 | -
HMR_3514No1: (No1) | 3(R)-hydroxy-(2S,6R,10)-trimethyl-hendecanoyl-CoA [peroxisome] + NAD+ [peroxisome] + 1.5288e-07 prot_Q08426 [extracellular] + 1.5288e-07 prot_P09110 [extracellular] + 1.5288e-07 prot_P51659 [extracellular] → 3-oxo-(2S,6R,10R)-trimethyl-hendecanoyl-CoA [peroxisome] + H+ [peroxisome] + NADH [peroxisome] | several | - | ACAA1 and EHHADH and HSD17B4 | -
HMR_3515No1: (No1) | 3-oxo-(2S,6R,10R)-trimethyl-hendecanoyl-CoA [peroxisome] + CoA [peroxisome] + 1.8769e-05 prot_P09110 [extracellular] + 1.8769e-05 prot_Q9ULV0 [extracellular] → 4(R),8-dimethyl-nonanoyl-CoA [peroxisome] + propanoyl-CoA [peroxisome] | several | - | ACAA1 and MYO5B | -
HMR_3512No2: (No2) | 12.8601 prot_Q15067 [extracellular] + pmet_HMR_3512 [peroxisome] → (2S,6R,10R)-trimethyl-(2E)-hendecenoyl-CoA [peroxisome] + H2O2 [peroxisome] | several | - | ACOX1 | -
HMR_3506No2: (No2) | 12.8601 prot_Q15067 [extracellular] + pmet_HMR_3506 [peroxisome] → (4R,8R,12R)-trimethyl-(2E)-tridecenoyl-CoA [peroxisome] + H2O2 [peroxisome] | several | - | ACOX1 | -
HMR_3498No2: (No2) | 12.8601 prot_Q15067 [extracellular] + pmet_HMR_3498 [peroxisome] → H2O2 [peroxisome] + trans-2,3-dehydropristanoyl-CoA [peroxisome] | several | - | ACOX1 | -
arm_HMR_3489_REV: (reversible) (arm) | (2S)-pristanoyl-CoA + AMP + PPi → pmet_HMR_3489_REV | peroxisome | - | ACSL4 or ACOT2 or ACSL3 or ACSL1 or ACOT4 or ACSL5 | -
HMR_3489_REVNo1: (reversible) (No1) | 0.00023148 prot_O60488 [extracellular] + pmet_HMR_3489_REV [peroxisome] → (2R,6S,10S)-pristanate [peroxisome] + ATP [peroxisome] + CoA [peroxisome] | several | - | ACSL4 | -
HMR_3489_REVNo2: (reversible) (No2) | 8.4175e-07 prot_P49753 [extracellular] + pmet_HMR_3489_REV [peroxisome] → (2R,6S,10S)-pristanate [peroxisome] + ATP [peroxisome] + CoA [peroxisome] | several | - | ACOT2 | -
HMR_3489_REVNo3: (reversible) (No3) | 0.00023148 prot_O95573 [extracellular] + pmet_HMR_3489_REV [peroxisome] → (2R,6S,10S)-pristanate [peroxisome] + ATP [peroxisome] + CoA [peroxisome] | several | - | ACSL3 | -
HMR_3489_REVNo4: (reversible) (No4) | 0.00023148 prot_P33121 [extracellular] + pmet_HMR_3489_REV [peroxisome] → (2R,6S,10S)-pristanate [peroxisome] + ATP [peroxisome] + CoA [peroxisome] | several | - | ACSL1 | -
HMR_3489_REVNo5: (reversible) (No5) | 8.4175e-07 prot_Q8N9L9 [extracellular] + pmet_HMR_3489_REV [peroxisome] → (2R,6S,10S)-pristanate [peroxisome] + ATP [peroxisome] + CoA [peroxisome] | several | - | ACOT4 | -
HMR_3489_REVNo6: (reversible) (No6) | 0.00023148 prot_Q9ULC5 [extracellular] + pmet_HMR_3489_REV [peroxisome] → (2R,6S,10S)-pristanate [peroxisome] + ATP [peroxisome] + CoA [peroxisome] | several | - | ACSL5 | -
HMR_3491_REVNo1: (reversible) (No1) | (2S)-pristanoyl-CoA [peroxisome] + 4.5612e-06 prot_Q9UHK6 [extracellular] → (2R)-pristanoyl-CoA [peroxisome] | several | - | AMACR | -
HMR_3491No1: (No1) | (2R)-pristanoyl-CoA [peroxisome] + 4.5612e-06 prot_Q9UHK6 [extracellular] → (2S)-pristanoyl-CoA [peroxisome] | several | - | AMACR | -
HMR_3489No2: (No2) | 8.4175e-07 prot_P49753 [extracellular] + pmet_HMR_3489 [peroxisome] → (2S)-pristanoyl-CoA [peroxisome] + AMP [peroxisome] + PPi [peroxisome] | several | - | ACOT2 | -
HMR_3489No3: (No3) | 0.0095785 prot_O95573 [extracellular] + pmet_HMR_3489 [peroxisome] → (2S)-pristanoyl-CoA [peroxisome] + AMP [peroxisome] + PPi [peroxisome] | several | - | ACSL3 | -
HMR_3489No4: (No4) | 0.0095785 prot_P33121 [extracellular] + pmet_HMR_3489 [peroxisome] → (2S)-pristanoyl-CoA [peroxisome] + AMP [peroxisome] + PPi [peroxisome] | several | - | ACSL1 | -
HMR_3489No5: (No5) | 8.4175e-07 prot_Q8N9L9 [extracellular] + pmet_HMR_3489 [peroxisome] → (2S)-pristanoyl-CoA [peroxisome] + AMP [peroxisome] + PPi [peroxisome] | several | - | ACOT4 | -
HMR_3489No6: (No6) | 0.0095785 prot_Q9ULC5 [extracellular] + pmet_HMR_3489 [peroxisome] → (2S)-pristanoyl-CoA [peroxisome] + AMP [peroxisome] + PPi [peroxisome] | several | - | ACSL5 | -